Citric acid cycle in Mycobacterium abscessus 6G 0125 R
Subsystem of AGORA2 Mycobacterium abscessus 6G 0125 R, a genome-scale metabolic model of Mycobacterium abscessus 6G 0125 R, version 2.01. It holds 23 reactions and 28 genes.
Reactions are grouped by the subsystem they have in other AGORA2 strains.

reaction | equation | compartment | EC | gene rule | PMID
aconitase (half-reaction A, Citrate hydro-lyase) | Citrate <-> cis-Aconitate + H2O | cytoplasm | 4.2.1.3 | HJ83_RS16005 and HJ83_RS16005 | -
aconitase (half-reaction B, Isocitrate hydro-lyase) | cis-Aconitate + H2O <-> Isocitrate | cytoplasm | 4.2.1.3 | HJ83_RS16005 and HJ83_RS16005 | -
Isocitrate Dehydrogenase (NADP) | Isocitrate + NADP+ -> 2-Oxoglutarate + CO2 + NADPH | cytoplasm | 1.1.1.42 | 1001740.3.2770_10.peg or 1001740.3.2770_10.peg | -
2-oxoglutarate synthase (rev) | CO2 + Reduced ferredoxin + Succinyl-CoA <-> 2-Oxoglutarate + CoA + Oxidized ferredoxin + H+ | cytoplasm | 1.2.7.3 | 1001740.3.651_14.peg or 1001740.3.652_15.peg | -
2-oxoglutarate dehydrogenase | 2-Oxoglutarate + H+ + Thiamine diphosphate -> 3-Carboxy-1-hydroxypropyl-ThPP + CO2 | cytoplasm | 1.2.4.2 | 1001740.3.451_12_11.peg or 1001740.3.451_12_11.peg | -
3-Carboxy-1-hydroxypropyl-ThPP:lipoamide | 3-Carboxy-1-hydroxypropyl-ThPP + lipoamide <-> S-Succinyldihydrolipoamide + Thiamine diphosphate | cytoplasm | 1.2.4.2 | 1001740.3.451_12_11.peg or 1001740.3.451_12_11.peg | -
Isocitrate lyase | Isocitrate -> glyoxylate + Succinate | cytoplasm | 4.1.3.1 | 1001740.3.3187_41.peg | -
succinate dehydrogenase | FAD + Succinate -> FADH2 + Fumarate | cytoplasm | - | HJ83_RS11310 or HJ83_RS11305 or (unknown gene and (HJ83_RS07580 or HJ83_RS11300) and (HJ83_RS07575 or HJ83_RS11295)) | -
fumarate reductase | Fumarate + Menaquinol 8 -> Menaquinone 8 + Succinate | cytoplasm | 1.3.99.1 | 1001740.3.2759_22.peg or 1001740.3.2760_23.peg or 1001740.3.3525_22.peg or 1001740.3.3526_23.peg | -
Malate dehydrogenase (menaquinone 8 as acceptor) | L-malate + Menaquinone 8 -> Menaquinol 8 + Oxaloacetate | cytoplasm | 1.1.5.4 | 1001740.3.1742_40.peg or 1001740.3.2232_40.peg | -
Oxaloacetate synthase, reversible | Citrate + CoA + H+ <-> Acetyl-CoA + H2O + Oxaloacetate | cytoplasm | 2.3.3.1, 2.3.3.3, 4.1.3.7 | 1001740.3.5015.peg or 1001740.3.5027.peg | -
phosphoenolpyruvate carboxykinase | ATP + Oxaloacetate <-> ADP + CO2 + Phosphoenolpyruvate | cytoplasm | 4.1.1.49 | - | -
succinate dehydrogenase (irreversible) (menaquinone8) | Menaquinone 8 + Succinate -> Fumarate + Menaquinol 8 | cytoplasm | - | 1001740.3.2757_29.peg or 1001740.3.2758_33.peg | -
fumarate reductase | 2-Demethylmenaquinol 8 + Fumarate -> 2-Demethylmenaquinone 8 + Succinate | cytoplasm | 1.3.99.1 | 1001740.3.2759_22.peg or 1001740.3.2760_23.peg or 1001740.3.3525_22.peg or 1001740.3.3526_23.peg | -
succinate dehydrogenase (irreversible) | Ubiquinone-8 + Succinate -> Fumarate + Ubiquinol-8 | cytoplasm | 1.3.5.2 | 1001740.3.2757_29.peg or 1001740.3.2758_33.peg | -
fumarate reductase | Fumarate + Ubiquinol-8 -> Ubiquinone-8 + Succinate | cytoplasm | 1.3.99.1 | - | -
succinyl-CoA synthetase (ADP-forming) | ATP + CoA + Succinate <-> ADP + phosphate + Succinyl-CoA | cytoplasm | 6.2.1.5 | 1001740.3.32_21.peg or 1001740.3.33_20.peg | -
succinyl-CoA:enzyme N6-(dihydrolipoyl)lysine S-succinyltransferase, irreversible | dihydrolipoamide + Succinyl-CoA -> S-Succinyldihydrolipoamide + CoA | cytoplasm | - | 1001740.3.451_12_11.peg or 1001740.3.451_12_11.peg | -
Fumarase | Fumarate + H2O <-> L-malate | cytoplasm | 4.2.1.2 | 1001740.3.306_36.peg | -
(S)-Malate:FAD oxidoreductase, irreversible | FAD + L-malate -> FADH2 + Oxaloacetate | cytoplasm | - | HJ83_RS13860 or HJ83_RS16245 | -
Malate dehydrogenase (ubiquinone 8 as acceptor) | L-malate + Ubiquinone-8 -> Oxaloacetate + Ubiquinol-8 | cytoplasm | 1.1.5.4 | 1001740.3.1742_40.peg or 1001740.3.2232_40.peg | -
malic enzyme (NAD) | L-malate + NAD+ -> CO2 + NADH + Pyruvate | cytoplasm | 1.1.1.38 | HJ83_RS22480 | -
succinate dehyrdogenase | FADH2 + Ubiquinone-8 <-> FAD + Ubiquinol-8 | cytoplasm | 1.3.99.1 | ((HJ83_RS11295 or HJ83_RS07575) and (HJ83_RS11300 or HJ83_RS07580)) or HJ83_RS11310 or HJ83_RS11305 | -